Pentose Phosphate Pathway in an organism or community that the file does not name
Subsystem of iJL208 with inactive CHTNDAe (jclachance/iJL208), a genome-scale metabolic model of an organism or community that the file does not name. It holds 5 reactions and 5 genes.

1. 6-phosphogluconolactonase, EC 3.1.1.31
   6-phospho-D-glucono-1,5-lactone + H2O -> 6-Phospho-D-gluconate + H+  (cytosol)
   Genes: Mfl031 Closed in the default model.

2. ribose-5-phosphate isomerase, EC 5.3.1.6
   alpha-D-Ribose 5-phosphate <-> D-Ribulose 5-phosphate  (cytosol)
   Genes: Mfl105

3. ribulose 5-phosphate 3-epimerase, EC 5.1.3.1
   D-Ribulose 5-phosphate <-> D-Xylulose 5-phosphate  (cytosol)
   Genes: Mfl223 or Mfl640

4. transketolase, EC 2.2.1.1
   alpha-D-Ribose 5-phosphate + D-Xylulose 5-phosphate -> Glyceraldehyde 3-phosphate + Sedoheptulose 7-phosphate  (cytosol)
   Genes: Mfl349 Closed in the default model.

5. transketolase, EC 2.2.1.1
   D-Erythrose 4-phosphate + D-Xylulose 5-phosphate -> D-Fructose 6-phosphate + Glyceraldehyde 3-phosphate  (cytosol)
   Genes: Mfl349 Closed in the default model.